One subsystem of blankName (saracardoso/Metabolic_Models), a genome-scale metabolic model of Homo sapiens: 40 reactions and 39 genes.

- H2O + SAH -> adenosine + homocysteine in the cytosol. MAR03877 (EC 3.3.1.1), encoded by AHCY or AHCYL2 or AHCYL1. PMID 8093102. KEGG R00192; MetaNetX MNXR95492.
- homocysteine + serine -> H2O + L-cystathionine in the cytosol. MAR03879 (EC 4.2.1.22), encoded by CBS. PMID 681363. Rhea 10113, 10112; KEGG R01290; MetaNetX MNXR97019.
- H2O + L-cystathionine -> 2-oxobutyrate + cysteine + H+ + NH3 in the cytosol. MAR03881 (EC 4.4.1.1), encoded by CTH. PMID 10212249, 629532. Rhea 14006, 14005; KEGG R01001; MetaNetX MNXR97012. Closed in the default model.
- AKG + cysteine <-> glutamate + mercaptopyruvate in the cytosol. MAR03912 (EC 2.6.1.1, 2.6.1.3), encoded by GOT1 or GOT2. PMID 7426616, 7719646. KEGG R00895; MetaNetX MNXR96990.
- 4-methylthio-2-oxobutanoic acid + glutamate -> AKG + methionine in the cytosol. MAR05391 (EC 2.6.1.5), encoded by TAT. KEGG R07396; MetaNetX MNXR95923. Closed in the default model.
- 3-sulfopyruvate + glutamate <-> AKG + L-cysteate in the cytosol. MAR08066 (EC 2.6.1.1, 2.6.1.3), encoded by GOT1 or GOT2. KEGG R02433; MetaNetX MNXR95161.
- ATP + H2O + methionine -> Pi + PPi + SAM in the cytosol. MAR03875 (EC 2.5.1.6), encoded by MAT2B or MAT1A or MAT2A. PMID 7213623. KEGG R00177; MetaNetX MNXR101407.
- H2O + N-acetylmethionine <-> acetate + methionine in the cytosol. MAR03919 (EC 3.5.1.14), encoded by ABHD14A-ACY1 or ACY1. PMID 9518469. MetaNetX MNXR103709.
- H2O + methionine + O2 -> 4-methylthio-2-oxobutanoic acid + H+ + H2O2 + NH3 in the cytosol. MAR05390 (EC 1.4.3.2), encoded by IL4I1. KEGG R00648; MetaNetX MNXR101478.
- methionine + pyruvate -> alanine + 4-Methyl-Thio-Oxo-Butyrate in the cytosol. Methionine Transaminase (EC 3.1.1.3), no gene assigned. PMID 1770796, 3689352, 7848263, 619045. Closed in the default model.
- H+ + 4-Methyl-Thio-Oxo-Butyrate -> CO2 + 3-Methyl-Thio-Propionate in the cytosol. Methionine Decarboxylase (EC 3.1.1.3), no gene assigned. PMID 100496, 619045. Closed in the default model.
- H+ + mercaptopyruvate + sulfite -> H2S2O3 + pyruvate in the cytosol. MAR03928 (EC 2.8.1.2), encoded by MPST or TST. PMID 1953758, 851908. KEGG R03105; MetaNetX MNXR105354, MNXR107950.
- mercaptopyruvate + sulfite -> pyruvate + thiosulfate in the cytosol. MAR06515 (EC 2.8.1.2), encoded by MPST or TST. KEGG R03105; MetaNetX MNXR107950.
- hydrogen-cyanide + mercaptopyruvate -> H+ + pyruvate + thiocyanate in the cytosol. MAR06518 (EC 2.8.1.2), encoded by MPST or TST. KEGG R03106; MetaNetX MNXR101422.
- 3-mercaptolactate + NAD+ <-> H+ + mercaptopyruvate + NADH in the cytosol. MAR06519 (EC 1.1.1.27), encoded by LDHB or UEVLD or LDHC or LDHAL6A or LDHAL6B. KEGG R03104; MetaNetX MNXR107949.
- cystine + H+ + NADH <-> 2 cysteine + NAD+ in the cytosol. MAR03996 (EC 1.8.1.6), no gene assigned. KEGG R00892; MetaNetX MNXR106737.
- cysteine + H2O -> 2 H+ + H2S + NH3 + pyruvate in the cytosol. MAR04302 (EC 4.4.1.1, 4.4.1.8), encoded by CTH. PMID 10212249, 629532. KEGG R00782; MetaNetX MNXR105313, MNXR96994. Closed in the default model.
- H+ + H2S + serine -> cysteine + H2O in the cytosol. MAR04323 (EC 4.2.1.22), encoded by CBS. PMID 681363. KEGG R00891; MetaNetX MNXR105314, MNXR96986. Closed in the default model.
- 3-mercaptolactate + cysteine + NAD+ -> 3-mercaptolactate-cysteine-disulfide + H+ + NADH in the cytosol. MAR08685, no gene assigned. MetaNetX MNXR101418.
- cysteine + H2O -> H+ + H2S + NH4+ + pyruvate in the cytosol. L-Cysteine L-Homocysteine-Lyase (Deaminating) (EC 4.4.1.1), encoded by CTH. PMID 10212249, 629532. MetaNetX MNXR105313. Closed in the default model.
- cysteine + H+ + sulfite -> S-Sulfo-L-Cysteine in the cytosol. Formation of Sulfocysteine, no gene assigned. PMID 2621485. MetaNetX MNXR104355. Closed in the default model.
- 5-methyl-THF + homocysteine -> H+ + methionine + THF in the cytosol. MAR03917 (EC 2.1.1.13), encoded by MTR. PMID 7961628, 9013615. KEGG R00946; MetaNetX MNXR101481.
- H2O + homocysteine-thiolactone <-> H+ + homocysteine in the cytosol. MAR03920 (EC 3.1.1.2), encoded by PON1 or PON3 or PON2. PMID 12234471, 11226414. MetaNetX MNXR103581.
- 2 GSH + L-Homocystine <-> GSSG + 2 homocysteine in the cytosol. Formation of Homocystine, no gene assigned. PMID 6808450, 24302617.
- cystine + H+ + NADPH -> 2 cysteine + NADP+ in the cytosol. MAR03995 (EC 1.8.1.9), encoded by ATG9B or TXNRD2 or TXNRD3 or TXNRD1. PMID 18042542. KEGG R00116; MetaNetX MNXR105303. Closed in the default model.
- PAPS + thioredoxin -> 2 H+ + oxidized thioredoxin + PAP + sulfite in the cytosol. MAR05381, encoded by SULT1A3. KEGG R02021; MetaNetX MNXR102376.
- methylthioribose-1p -> S-methyl-5-thio-D-ribulose-1-phosphate in the cytosol. MAR05385 (EC 5.3.1.23), encoded by MRI1. Rhea 19990, 19989; KEGG R04420; MetaNetX MNXR101759.
- S-methyl-5-thio-D-ribulose-1-phosphate -> 2,3-diketo-5-methylthiopentyl-1-phosphate + H2O in the cytosol. MAR05386 (EC 4.2.1.109), encoded by APIP. KEGG R07392; MetaNetX MNXR101445.
- 2,3-diketo-5-methylthiopentyl-1-phosphate + H2O -> 1,2-dihydroxy-5-(methylthio)pent-1-en-3-one + Pi in the cytosol. Acireductone Synthase (EC 3.1.3.77), encoded by ENOPH1. PMID 21749716. KEGG R07395; MetaNetX MNXR126089.
- 1,2-dihydroxy-5-(methylthio)pent-1-en-3-one + O2 -> 4-methylthio-2-oxobutanoic acid + formate + 2 H+ in the cytosol. Acireductone Dixoygenase 1 (EC 1.13.11.54), encoded by ADI1. PMID 21749716. Rhea 24505, 24504; KEGG R07364; MetaNetX MNXR95227.
- CoA + H+ + N-acetylmethionine <-> acetyl-CoA + methionine in the mitochondria. MAR05418 (EC 2.3.1.1), encoded by NAGS. PMID 12594532, 12459178. MetaNetX MNXR103591.
- CoA + H+ + N-acetyl-L-cysteine <-> acetyl-CoA + cysteine in the mitochondria. MAR05419 (EC 2.3.1.1), encoded by NAGS. PMID 8898873, 7126172. MetaNetX MNXR103637.
- hydrogen-cyanide + thiosulfate <-> H+ + sulfite + thiocyanate in the mitochondria. MAR06520 (EC 2.8.1.1), encoded by MPST or TST. PMID 1953758, 9070219. KEGG R01931; MetaNetX MNXR96956.
- H2O + O2 + sulfite -> H2O2 + sulfate in the mitochondria. MAR04189 (EC 1.8.3.1), encoded by SUOX. PMID 12763039, 16475804, 17459792. Rhea 24601, 24600; KEGG R00533; MetaNetX MNXR104649.
- dehydroalanine + NADPH + PAPS -> L-cysteate + NADP+ + PAP in the cytosol. MAR08062, encoded by SULT1A3. MetaNetX MNXR94779.
- (S)-3-sulfolactate + NAD+ <-> 3-sulfopyruvate + H+ + NADH in the cytosol. MAR08068 (EC 1.1.1.37), encoded by MDH1 or MDH1B. Rhea 28197, 28194; KEGG R05693; MetaNetX MNXR104442.
- (S)-3-sulfolactate + NAD+ <-> 3-sulfopyruvate + H+ + NADH in the mitochondria. MAR08069 (EC 1.1.1.37), encoded by MDH2. Rhea 28197, 28194; KEGG R05693; MetaNetX MNXR104442.
- 3-sulfopyruvate + glutamate <-> AKG + L-cysteate in the mitochondria. MAR08067 (EC 2.6.1.1, 2.6.1.3), encoded by GOT2. KEGG R02433; MetaNetX MNXR95161.
- cystine + 2 GSH -> 2 cysteine + GSSG in the cytosol. MAR08682, no gene assigned. MetaNetX MNXR97000. Closed in the default model.
- O2 + 2 hypotaurine -> 2 taurine in the extracellular. Hypotaurine Oxidase, Extracellular, no gene assigned. MetaNetX MNXR100764. Closed in the default model.

Subsystem: Cysteine and methionine metabolism